A KEGG organism pathway
Organism: Corynebacterium diphtheriae HC04 (Prokaryotes > Bacteria > Actinomycetota > Corynebacterium)
Derived from the reference map by orthology, which does not show that the pathway is active here.

Genes
* CDHC04_0181: DNA polymerase III subunit epsilon [K02342; EC 2.7.7.7]
* CDHC04_0992: DNA polymerase III subunit epsilon [K02342; EC 2.7.7.7]
* CDHC04_1485: putative DNA polymerase III epsilon subunit [K02342; EC 2.7.7.7]
* dnaE (CDHC04_1493): DNA polymerase III subunit alpha [K02337; EC 2.7.7.7]
* dnaX (CDHC04_0176): DNA polymerase III subunits gamma and tau [K02343; EC 2.7.7.7]
* CDHC04_0249: DNA polymerase III delta prime subunit [K02341; EC 2.7.7.7]
* CDHC04_1662: DNA polymerase III, delta subunit [K02340; EC 2.7.7.7]
* dnaN (CDHC04_0002): DNA polymerase III subunit beta [K02338; EC 2.7.7.7]
* dnaB (CDHC04_2195): replicative DNA helicase [K02314; EC 5.6.2.3]
* dnaG (CDHC04_1597): DNA primase [K02316; EC 2.7.7.101]
* CDHC04_1711: putative single-strand binding protein [K03111]
* ssb1 (CDHC04_2197): single-stranded DNA-binding protein [K03111]
* rnhA (CDHC04_1577): 2,3-bisphosphoglycerate-dependent phosphoglycerate mutase [K22316; EC 3.1.26.4, 3.1.3.73]
* rnhB (CDHC04_1436): ribonuclease HII [K03470; EC 3.1.26.4]
* polA (CDHC04_1061): DNA polymerase I [K02335; EC 2.7.7.7]
* lig (CDHC04_0993): DNA ligase [K01972; EC 6.5.1.2]

Name of this pathway: DNA replication - Corynebacterium diphtheriae HC04
KEGG pathway cda03030
Class: Genetic Information Processing > Replication and repair
